Organism: Pseudomonas aeruginosa
Category: Metabolite Pathway / Metabolic
Propagated by homology from SMP0001475

Summary
Phospholipids are membrane components in P. aeruginosa. All phospholipids contain sn-glycerol-3-phosphate esterified with fatty acids at the sn-1 and sn-2 positions. The reaction starts from a glycerone phosphate (dihydroxyacetone phosphate) produced in glycolysis. The glycerone phosphate is transformed into an sn-glycerol 3-phosphate (glycerol 3 phosphate) by NADPH-driven glycerol-3-phosphate dehydrogenase. sn-Glycerol 3-phosphate is transformed to a 1-acyl-sn-glycerol 3-phosphate (lysophosphatidic acid). This can be achieved by an sn-glycerol-3-phosphate acyltransferase that interacts either with a long-chain acyl-CoA or with an acyl-[acp]. The 1-acyl-sn-glycerol 3-phosphate is transformed into a 1,2-diacyl-sn-glycerol 3-phosphate (phosphatidic acid) through a 1-acylglycerol-3-phosphate O-acyltransferase. This compound is then converted into a CPD-diacylglycerol through a CTP phosphatidate cytididyltransferase. CPD-diacylglycerol can be transformed either into an L-1-phosphatidylserine or an L-1-phosphatidylglycerol-phosphate through a phosphatidylserine synthase or a phosphatidylglycerophosphate synthase, respectively. The L-1-phosphatidylserine transforms into L-1-phosphatidylethanolamine through a phosphatidylserine decarboxylase. On the other hand, L-1-phosphatidylglycerol-phosphate gets transformed into an L-1-phosphatidyl-glycerol through a phosphatidylglycerophosphatase. These 2 products combine to produce a cardiolipin and an ethanolamine. The L-1 phosphatidyl-glycerol can also interact with cardiolipin synthase resulting in a glycerol and a cardiolipin.

Reactions
1. Dihydroxyacetone phosphate + Hydrogen Ion + NADPH => NADP + Glycerol 3-phosphate; catalyst: glycerol-3-phosphate dehydrogenase (aerobic); EC 1.1.1.94
2. Palmitoleyl-CoA + Glycerol 3-phosphate => Coenzyme A + LPA(16:1(9Z)/0:0); catalyst: Glycerol-3-phosphate acyltransferase (plsB)
3. LPA(16:1(9Z)/0:0) + acyl-[acp] => a holo-[acyl-carrier protein] + PA(16:1(9Z)/15:0cycw5); EC 2.3.1.51
4. Cytidine triphosphate + Hydrogen Ion + PA(16:1(9Z)/15:0cycw5) => Pyrophosphate + CDP-DG(16:1(9Z)/15:0cycw5)
5. L-Serine + CDP-DG(16:1(9Z)/15:0cycw5) => Cytidine monophosphate + Hydrogen Ion + PS(16:1(9Z)/15:0cycw5)
6. Hydrogen Ion + PS(16:1(9Z)/15:0cycw5) => Carbon dioxide + PE(16:1(9Z)/15:0cycw5); catalyst: Phosphatidylserine decarboxylase proenzyme (psd)
7. LPA(16:1(9Z)/0:0) + 9,10-Methylenetetradecanoyl-CoA => Coenzyme A + PA(16:1(9Z)/15:0cycw5)
8. acyl-[acp] + Glycerol 3-phosphate => a holo-[acyl-carrier protein] + LPA(16:1(9Z)/0:0); catalyst: Glycerol-3-phosphate acyltransferase (plsB); EC 2.3.1.15
9. CDP-DG(18:1(9Z)/15:0cycw5) + Glycerol 3-phosphate => Cytidine monophosphate + Hydrogen Ion + PGP(18:1(9Z)/15:0cycw5); EC 2.7.8.5
10. Water + PGP(18:1(9Z)/15:0cycw5) => PG(18:1(9Z)/15:0cycw5) + Phosphate; catalyst: phosphatidylglycerophosphatase
11. PG(16:1(9Z)/15:0cycw5) + PG(18:1(9Z)/15:0cycw5) => Glycerol + CL(16:1(9Z)/15:0cycw5/18:1(9Z)/15:0cycw5); catalyst: cardiolipin synthase (clsA); EC 2.7.8.-
12. PG(18:1(9Z)/15:0cycw5) + PE(16:1(9Z)/15:0cycw5) => Ethanolamine + CL(16:1(9Z)/15:0cycw5/18:1(9Z)/15:0cycw5)

Linked pathways
Glycolysis and Pyruvate Dehydrogenase (SMP0000807) via Dihydroxyacetone phosphate

Proteins
Cardiolipin synthase A (clsA, B7V5T6); acyl-[acp]; Phosphatidylserine decarboxylase proenzyme (psd, A6VD70); Glycerol-3-phosphate acyltransferase (plsB, B7V2U0)

Metabolites
9,10-Methylenetetradecanoyl-CoA; CDP-DG(16:1(9Z)/15:0cycw5); CDP-DG(18:1(9Z)/15:0cycw5); CL(16:1(9Z)/15:0cycw5/18:1(9Z)/15:0cycw5); Carbon dioxide; Coenzyme A; Cytidine monophosphate; Cytidine triphosphate; Dihydroxyacetone phosphate; Ethanolamine; Glycerol; Glycerol 3-phosphate; Hydrogen Ion; L-Serine; LPA(16:1(9Z)/0:0); NADP; NADPH; PA(16:1(9Z)/15:0cycw5); PE(16:1(9Z)/15:0cycw5); PG(16:1(9Z)/15:0cycw5); PG(18:1(9Z)/15:0cycw5); PGP(18:1(9Z)/15:0cycw5); PS(16:1(9Z)/15:0cycw5); Palmitoleyl-CoA; Phosphate; Pyrophosphate; Water; a holo-[acyl-carrier protein]

References
PMID 17038190, PMID 28767643, PMID 8654980, PMID 10984043, PMID 19047519

Pathway: Phospholipid Biosynthesis CL(16:1(9Z)/15:0cycw5/18:1(9Z)/15:0cycw5) (SMP0121785, PW123093)